One subsystem of Escherichia coli str. K-12 substr. MG1655 (cgj-tang/MAMBO_MCMC_run), a genome-scale metabolic model of Escherichia coli: 36 reactions and 41 genes.
The model file names no subsystems; reactions are grouped by the subsystem or pathway that their identifiers have in BiGG, VMH, KEGG or MetaCyc, so a group may be only a fragment of its pathway.

1. acetylornithine transaminase, EC 2.6.1.11
   N(2)-acetyl-L-ornithine + 2-Oxoglutarate ⇌ 2-acetamido-5-oxopentanoate + L-glutamate(1-)  (cytosol)
   Genes: 511145.12.peg.1358 [g79] or 511145.12.peg.1820 [g80] or 511145.12.peg.2754 [g81] or 511145.12.peg.3453 [g82]

2. N-acetyl-g-glutamyl-phosphate reductase, EC 1.2.1.38
   2-acetamido-5-oxopentanoate + Nicotinamide adenine dinucleotide phosphate + hydrogenphosphate ⇌ N-acetyl-L-gamma-glutamyl phosphate(3-) + proton + Nicotinamide adenine dinucleotide phosphate - reduced  (cytosol)
   Genes: 511145.12.peg.4079 [g114]

3. N-acetylglutamate synthase, EC 2.3.1.1
   Acetyl-CoA + L-glutamate(1-) → N-acetyl-L-glutamate(2-) + Coenzyme A + proton  (cytosol)
   Genes: 511145.12.peg.2916 [g58]

4. acetylglutamate kinase, EC 2.7.2.8
   N-acetyl-L-glutamate(2-) + ATP → N-acetyl-L-gamma-glutamyl phosphate(3-) + ADP  (cytosol)
   Genes: 511145.12.peg.4080 [g57]

5. glutamate 5-kinase, EC 2.7.2.11
   ATP + L-glutamate(1-) → ADP + L-Glutamate 5-phosphate  (cytosol)
   Genes: 511145.12.peg.244 [g540]

6. Glutamate-5-semialdehyde dehydrogenase, reversible, EC 1.2.1.41
   L-Glutamate 5-phosphate + proton + Nicotinamide adenine dinucleotide phosphate - reduced ⇌ L-Glutamate 5-semialdehyde + Nicotinamide adenine dinucleotide phosphate + hydrogenphosphate  (cytosol)
   Genes: 511145.12.peg.245 [g477]

7. L-glutamate 5-semialdehyde dehydratase (spontaneous), EC 2.4.1.38
   L-Glutamate 5-semialdehyde → 1-Pyrroline-5-carboxylate + Water + proton  (cytosol)

8. 1-pyrroline-5-carboxylate dehydrogenase, EC 1.5.1.12
   1-Pyrroline-5-carboxylate + 2 Water + Nicotinamide adenine dinucleotide → L-glutamate(1-) + proton + Nicotinamide adenine dinucleotide - reduced  (cytosol)
   Genes: 0000000.0.peg.1052 [g836]

9. L-ProlineNADP+ 5-oxidoreductase, EC 1.5.1.2
   Nicotinamide adenine dinucleotide phosphate + L-proline ⇌ 1-Pyrroline-5-carboxylate + 2 proton + Nicotinamide adenine dinucleotide phosphate - reduced  (cytosol)
   Genes: 511145.12.peg.398 [g837]

10. Adenosylmethionine decarboxylase, EC 4.1.1.50
   S-Adenosyl-L-methionine + proton ⇌ S-Adenosylmethioninamine + carbon dioxide  (cytosol)
   Genes: 0000000.0.peg.122 [g94]

11. spermidine synthase, EC 2.5.1.16
   S-Adenosylmethioninamine + Putrescine → 5-Methylthioadenosine + proton + Spermidine  (cytosol)
   Genes: 0000000.0.peg.123 [g1000]

12. methylthioadenosine nucleosidase, EC 3.2.2.16
   5-Methylthioadenosine + Water → 5-Methylthio-D-ribose + Adenine  (cytosol)
   Genes: 0000000.0.peg.165 [g115]

13. Glutathionylspermidine synthetase, EC 6.3.1.8
   ATP + Reduced glutathione + Spermidine → ADP + Glutathionylspermidine + proton + hydrogenphosphate  (cytosol)
   Genes: 0000000.0.peg.3083 [g588]

14. Glutathionylspermidine amidase, EC 3.5.1.78
   Glutathionylspermidine + Water → Reduced glutathione + Spermidine  (cytosol)
   Genes: 0000000.0.peg.3083 [g588]

15. Spermidine acetyltransferase, EC 2.3.1.57
   Acetyl-CoA + Spermidine → N(1)-acetylspermidinium(2+) + Coenzyme A + proton  (cytosol)
   Genes: 0000000.0.peg.1655 [g999]

16. Spermidine acetyltransferase (N8), EC 2.3.1.57
   Acetyl-CoA + Spermidine → Coenzyme A + proton + N(8)-acetylspermidinium(2+)  (cytosol)
   Genes: 0000000.0.peg.1655 [g999]

17. argininosuccinate lyase, EC 4.3.2.1
   N(omega)-(L-Arginino)succinate ⇌ L-argininium(1+) + Fumarate  (cytosol)
   Genes: 511145.12.peg.1178 [g109] or 511145.12.peg.4081 [g182]

18. arginine decarboxylase, EC 4.1.1.19
   L-argininium(1+) + proton → agmatinium(2+) + carbon dioxide  (cytosol)
   Genes: 0000000.0.peg.3032 [g180] or 0000000.0.peg.4248 [g181]

19. agmatinase, EC 3.5.3.11
   agmatinium(2+) + Water → Putrescine + Urea  (cytosol)
   Genes: 0000000.0.peg.3031 [g113]

20. Putrescine Transaminase, EC 2.6.1.29
   2-Oxoglutarate + Putrescine → 4-Aminobutanal + L-glutamate(1-)  (cytosol)
   Genes: 0000000.0.peg.3167 [g921]

21. Aminobutyraldehyde dehydrogenase, EC 1.2.1.19
   4-Aminobutanal + Water + Nicotinamide adenine dinucleotide → 4-Aminobutanoate + 2 proton + Nicotinamide adenine dinucleotide - reduced  (cytosol)
   Genes: 0000000.0.peg.1509 [g36]

22. Arginine succinyltransferase, EC 2.3.1.109
   L-argininium(1+) + Succinyl-CoA → Coenzyme A + proton + N2-Succinyl-L-arginine  (cytosol)
   Genes: 0000000.0.peg.1819 [g214]

23. Succinylarginine dihydrolase, EC 2.6.1.69
   2 Water + 2 proton + N2-Succinyl-L-arginine → carbon dioxide + 2 Ammonium + N2-Succinyl-L-ornithine  (cytosol)
   Genes: 0000000.0.peg.1817 [g970]

24. Succinylornithine transaminase, EC 2.6.1.81
   2-Oxoglutarate + N2-Succinyl-L-ornithine → L-glutamate(1-) + N2-Succinyl-L-glutamate 5-semialdehyde  (cytosol)
   Genes: 0000000.0.peg.1820 [g998]

25. Succinylglutamic semialdehyde dehydrogenase, EC 1.2.1.71
   Water + Nicotinamide adenine dinucleotide + N2-Succinyl-L-glutamate 5-semialdehyde → 2 proton + Nicotinamide adenine dinucleotide - reduced + N2-Succinyl-L-glutamate  (cytosol)
   Genes: 0000000.0.peg.1818 [g991]

26. Succinylglutamate desuccinylase, EC 3.5.1.96
   Water + N2-Succinyl-L-glutamate → L-glutamate(1-) + Succinate  (cytosol)
   Genes: 0000000.0.peg.1816 [g990]

27. Carbamate kinase
   ATP + carbon dioxide + Ammonium → ADP + Carbamoyl phosphate + 2 proton  (cytosol)
   Genes: 0000000.0.peg.330 [g241] or 0000000.0.peg.542 [g242]

28. N-acetylornithine carbamoyltransferase, EC 2.1.3.9
   N(2)-acetyl-L-ornithine + Carbamoyl phosphate → N-Acetyl-L-citrulline + hydrogenphosphate  (cytosol)
   Genes: 511145.12.peg.277 [g71] or 511145.12.peg.4384 [g72]

29. ornithine carbamoyltransferase, EC 2.1.3.3
   Carbamoyl phosphate + Ornithine ⇌ L-citrulline + proton + hydrogenphosphate  (cytosol)
   Genes: 0000000.0.peg.277 [g825] or 0000000.0.peg.4384 [g826]

30. carbamoyl-phosphate synthase (glutamine-hydrolysing), EC 6.3.5.5
   2 ATP + L-glutamine + Water + Bicarbonate → 2 ADP + Carbamoyl phosphate + L-glutamate(1-) + 2 proton + hydrogenphosphate  (cytosol)
   Genes: 511145.12.peg.30 [g244] and 511145.12.peg.31 [g245]

31. L-erythro-4-Hydroxyglutamate:2-oxoglutarate aminotransferase, EC 2.6.1.1
   2-Oxoglutarate + erythro-4-hydroxy-L-glutamate(1-) → 4-hydroxy-2-oxoglutarate(2-) + L-glutamate(1-)  (cytosol)
   Genes: 0000000.0.peg.959 [g394]

32. Gamma-glutamyl-gamma aminobutyric acid dehydrogenase, NAD, EC 1.2.1.-
   gamma-glutamyl-gamma-butyraldehyde + Water + Nicotinamide adenine dinucleotide ⇌ gamma-glutamyl-gamma aminobutyric acid + 2 proton + Nicotinamide adenine dinucleotide - reduced  (cytosol)
   Genes: 0000000.0.peg.1356 [g516]

33. Ornithine Decarboxylase, EC 4.1.1.17
   proton + Ornithine → carbon dioxide + Putrescine  (cytosol)
   Genes: 0000000.0.peg.3061 [g832] or 0000000.0.peg.723 [g833]

34. L-ProlineNAD+ 5-oxidoreductase, EC 1.5.1.2
   Nicotinamide adenine dinucleotide + L-proline → 1-Pyrroline-5-carboxylate + 2 proton + Nicotinamide adenine dinucleotide - reduced  (cytosol)
   Genes: 0000000.0.peg.398 [g908]

35. Proline dehydrogenase, EC 1.5.99.8
   Flavin adenine dinucleotide oxidized + L-proline → 1-Pyrroline-5-carboxylate + Flavin adenine dinucleotide reduced + proton  (cytosol)
   Genes: 0000000.0.peg.1052 [g836]

36. Proline dehydrogenase (trans-4-Hydroxy-L-proline), EC 1.5.99.8
   trans-4-hydroxy-L-proline + Flavin adenine dinucleotide oxidized ⇌ L-1-Pyrroline-3-hydroxy-5-carboxylate + Flavin adenine dinucleotide reduced + proton  (cytosol)
   Genes: 0000000.0.peg.1052 [g836]

Subsystem: Arginine and proline metabolism